Path2Models BMID000000140499: Tryptophan metabolism (part 11 of 20)
Organism: Bacillus cereus (strain AH820)
25 reactions and 5739 genes.
The model assigns no subsystems; reactions are grouped by the KEGG pathway of their KEGG reaction, so a group may be only a fragment of its pathway. Arrows are two-way because the pipeline did not curate directions.

- 2 H(+) + NADH(2-) + (5-hydroxyindol-3-yl)acetate <-> (5-hydroxyindol-3-yl)acetaldehyde + H2O + NAD(+) in the intracellular. 5-Hydroxyindoleacetaldehyde:NAD+ oxidoreductase (EC 1.2.1.3), encoded by BCAH820_1374 or BCAH820_2837 or BCAH820_3562 or MetaCyc_GHSL_1385_MONOMER or MetaCyc_GHSL_1385_MONOMER_100 or MetaCyc_GHSL_1385_MONOMER_101 or MetaCyc_GHSL_1385_MONOMER_102 or MetaCyc_GHSL_1385_MONOMER_103 or MetaCyc_GHSL_1385_MONOMER_104 or MetaCyc_GHSL_1385_MONOMER_105 or MetaCyc_GHSL_1385_MONOMER_106 or MetaCyc_GHSL_1385_MONOMER_107 or MetaCyc_GHSL_1385_MONOMER_108 or MetaCyc_GHSL_1385_MONOMER_109 or MetaCyc_GHSL_1385_MONOMER_110 or MetaCyc_GHSL_1385_MONOMER_111 or MetaCyc_GHSL_1385_MONOMER_112 or MetaCyc_GHSL_1385_MONOMER_113 or MetaCyc_GHSL_1385_MONOMER_114 or MetaCyc_GHSL_1385_MONOMER_115 or MetaCyc_GHSL_1385_MONOMER_116 or MetaCyc_GHSL_1385_MONOMER_117 or MetaCyc_GHSL_1385_MONOMER_118 or MetaCyc_GHSL_1385_MONOMER_119 or MetaCyc_GHSL_1385_MONOMER_120 or MetaCyc_GHSL_1385_MONOMER_121 or MetaCyc_GHSL_1385_MONOMER_122 or MetaCyc_GHSL_1385_MONOMER_123 or MetaCyc_GHSL_1385_MONOMER_124 or MetaCyc_GHSL_1385_MONOMER_125 or MetaCyc_GHSL_1385_MONOMER_126 or MetaCyc_GHSL_1385_MONOMER_127 or MetaCyc_GHSL_1385_MONOMER_128 or MetaCyc_GHSL_1385_MONOMER_129 or MetaCyc_GHSL_1385_MONOMER_130 or MetaCyc_GHSL_1385_MONOMER_131 or MetaCyc_GHSL_1385_MONOMER_132 or MetaCyc_GHSL_1385_MONOMER_133 or MetaCyc_GHSL_1385_MONOMER_134 or MetaCyc_GHSL_1385_MONOMER_135 or MetaCyc_GHSL_1385_MONOMER_136 or MetaCyc_GHSL_1385_MONOMER_137 or MetaCyc_GHSL_1385_MONOMER_138 or MetaCyc_GHSL_1385_MONOMER_139 or MetaCyc_GHSL_1385_MONOMER_140 or MetaCyc_GHSL_1385_MONOMER_141 or MetaCyc_GHSL_1385_MONOMER_142 or MetaCyc_GHSL_1385_MONOMER_143 or MetaCyc_GHSL_1385_MONOMER_144 or MetaCyc_GHSL_1385_MONOMER_145 or MetaCyc_GHSL_1385_MONOMER_146 or MetaCyc_GHSL_1385_MONOMER_147 or MetaCyc_GHSL_1385_MONOMER_148 or MetaCyc_GHSL_1385_MONOMER_149 or MetaCyc_GHSL_1385_MONOMER_150 or MetaCyc_GHSL_1385_MONOMER_151 or MetaCyc_GHSL_1385_MONOMER_152 or MetaCyc_GHSL_1385_MONOMER_153 or MetaCyc_GHSL_1385_MONOMER_154 or MetaCyc_GHSL_1385_MONOMER_155 or MetaCyc_GHSL_1385_MONOMER_156 or MetaCyc_GHSL_1385_MONOMER_157 or MetaCyc_GHSL_1385_MONOMER_158 or MetaCyc_GHSL_1385_MONOMER_159 or MetaCyc_GHSL_1385_MONOMER_160 or MetaCyc_GHSL_1385_MONOMER_161 or MetaCyc_GHSL_1385_MONOMER_162 or MetaCyc_GHSL_1385_MONOMER_163 or MetaCyc_GHSL_1385_MONOMER_164 or MetaCyc_GHSL_1385_MONOMER_165 or MetaCyc_GHSL_1385_MONOMER_166 or MetaCyc_GHSL_1385_MONOMER_167 or MetaCyc_GHSL_1385_MONOMER_168 or MetaCyc_GHSL_1385_MONOMER_169 or MetaCyc_GHSL_1385_MONOMER_170 or MetaCyc_GHSL_1385_MONOMER_171 or MetaCyc_GHSL_1385_MONOMER_172 or MetaCyc_GHSL_1385_MONOMER_173 or MetaCyc_GHSL_1385_MONOMER_174 or MetaCyc_GHSL_1385_MONOMER_175 or MetaCyc_GHSL_1385_MONOMER_176 or MetaCyc_GHSL_1385_MONOMER_177 or MetaCyc_GHSL_1385_MONOMER_178 or MetaCyc_GHSL_1385_MONOMER_179 or MetaCyc_GHSL_1385_MONOMER_180 or MetaCyc_GHSL_1385_MONOMER_181 or MetaCyc_GHSL_1385_MONOMER_182 or MetaCyc_GHSL_1385_MONOMER_183 or MetaCyc_GHSL_1385_MONOMER_184 or MetaCyc_GHSL_1385_MONOMER_185 or MetaCyc_GHSL_1385_MONOMER_186 or MetaCyc_GHSL_1385_MONOMER_187 or MetaCyc_GHSL_1385_MONOMER_188 or MetaCyc_GHSL_1385_MONOMER_189 or MetaCyc_GHSL_1385_MONOMER_190 or MetaCyc_GHSL_1385_MONOMER_191 or MetaCyc_GHSL_1385_MONOMER_192 or MetaCyc_GHSL_1385_MONOMER_193 or MetaCyc_GHSL_1385_MONOMER_194 or MetaCyc_GHSL_1385_MONOMER_195 or MetaCyc_GHSL_1385_MONOMER_196 or MetaCyc_GHSL_1385_MONOMER_197 or MetaCyc_GHSL_1385_MONOMER_198 or MetaCyc_GHSL_1385_MONOMER_199 or MetaCyc_GHSL_1385_MONOMER_200 or MetaCyc_GHSL_1385_MONOMER_201 or MetaCyc_GHSL_1385_MONOMER_202 or MetaCyc_GHSL_1385_MONOMER_203 or MetaCyc_GHSL_1385_MONOMER_204 or MetaCyc_GHSL_1385_MONOMER_205 or MetaCyc_GHSL_1385_MONOMER_206 or MetaCyc_GHSL_1385_MONOMER_207 or MetaCyc_GHSL_1385_MONOMER_208 or MetaCyc_GHSL_1385_MONOMER_209 or MetaCyc_GHSL_1385_MONOMER_210 or MetaCyc_GHSL_1385_MONOMER_211 or MetaCyc_GHSL_1385_MONOMER_212 or MetaCyc_GHSL_1385_MONOMER_213 or MetaCyc_GHSL_1385_MONOMER_214 or MetaCyc_GHSL_1385_MONOMER_215 or MetaCyc_GHSL_1385_MONOMER_216 or MetaCyc_GHSL_1385_MONOMER_217 or MetaCyc_GHSL_1385_MONOMER_218 or MetaCyc_GHSL_1385_MONOMER_219 or MetaCyc_GHSL_1385_MONOMER_220 or MetaCyc_GHSL_1385_MONOMER_221 or MetaCyc_GHSL_1385_MONOMER_222 or MetaCyc_GHSL_1385_MONOMER_223 or MetaCyc_GHSL_1385_MONOMER_224 or MetaCyc_GHSL_1385_MONOMER_225 or MetaCyc_GHSL_1385_MONOMER_226 or MetaCyc_GHSL_1385_MONOMER_227 or MetaCyc_GHSL_1385_MONOMER_228 or MetaCyc_GHSL_1385_MONOMER_229 or MetaCyc_GHSL_1385_MONOMER_230 or MetaCyc_GHSL_1385_MONOMER_231 or MetaCyc_GHSL_1385_MONOMER_232 or MetaCyc_GHSL_1385_MONOMER_233 or MetaCyc_GHSL_1385_MONOMER_234 or MetaCyc_GHSL_1385_MONOMER_235 or MetaCyc_GHSL_1385_MONOMER_236 or MetaCyc_GHSL_1385_MONOMER_237 or MetaCyc_GHSL_1385_MONOMER_238 or MetaCyc_GHSL_1385_MONOMER_239 or MetaCyc_GHSL_1385_MONOMER_240 or MetaCyc_GHSL_1385_MONOMER_241 or MetaCyc_GHSL_1385_MONOMER_242 or MetaCyc_GHSL_1385_MONOMER_243 or MetaCyc_GHSL_1385_MONOMER_244 or MetaCyc_GHSL_1385_MONOMER_245 or MetaCyc_GHSL_1385_MONOMER_246 or MetaCyc_GHSL_1385_MONOMER_247 or MetaCyc_GHSL_1385_MONOMER_248 or MetaCyc_GHSL_1385_MONOMER_249 or MetaCyc_GHSL_1385_MONOMER_250 or MetaCyc_GHSL_1385_MONOMER_251 or MetaCyc_GHSL_1385_MONOMER_252 or MetaCyc_GHSL_1385_MONOMER_253 or MetaCyc_GHSL_1385_MONOMER_254 or MetaCyc_GHSL_1385_MONOMER_255 or MetaCyc_GHSL_1385_MONOMER_256 or MetaCyc_GHSL_1385_MONOMER_257 or MetaCyc_GHSL_1385_MONOMER_258 or MetaCyc_GHSL_1385_MONOMER_259 or MetaCyc_GHSL_1385_MONOMER_260 or MetaCyc_GHSL_1385_MONOMER_261 or MetaCyc_GHSL_1385_MONOMER_262 or MetaCyc_GHSL_1385_MONOMER_263 or MetaCyc_GHSL_1385_MONOMER_264 or MetaCyc_GHSL_1385_MONOMER_265 or MetaCyc_GHSL_1385_MONOMER_266 or MetaCyc_GHSL_1385_MONOMER_267 or MetaCyc_GHSL_1385_MONOMER_268 or MetaCyc_GHSL_1385_MONOMER_269 or MetaCyc_GHSL_1385_MONOMER_270 or MetaCyc_GHSL_1385_MONOMER_271 or MetaCyc_GHSL_1385_MONOMER_272 or MetaCyc_GHSL_1385_MONOMER_273 or MetaCyc_GHSL_1385_MONOMER_274 or MetaCyc_GHSL_1385_MONOMER_275 or MetaCyc_GHSL_1385_MONOMER_276 or MetaCyc_GHSL_1385_MONOMER_277 or MetaCyc_GHSL_1385_MONOMER_278 or MetaCyc_GHSL_1385_MONOMER_279 or MetaCyc_GHSL_1385_MONOMER_280 or MetaCyc_GHSL_1385_MONOMER_281 or MetaCyc_GHSL_1385_MONOMER_282 or MetaCyc_GHSL_1385_MONOMER_283 or MetaCyc_GHSL_1385_MONOMER_284 or MetaCyc_GHSL_1385_MONOMER_285 or MetaCyc_GHSL_1385_MONOMER_286 or MetaCyc_GHSL_1385_MONOMER_287 or MetaCyc_GHSL_1385_MONOMER_288 or MetaCyc_GHSL_1385_MONOMER_289 or MetaCyc_GHSL_1385_MONOMER_290 or MetaCyc_GHSL_1385_MONOMER_291 or MetaCyc_GHSL_1385_MONOMER_292 or MetaCyc_GHSL_1385_MONOMER_293 or MetaCyc_GHSL_1385_MONOMER_294 or MetaCyc_GHSL_1385_MONOMER_295 or MetaCyc_GHSL_1385_MONOMER_296 or MetaCyc_GHSL_1385_MONOMER_297 or MetaCyc_GHSL_1385_MONOMER_298 or MetaCyc_GHSL_1385_MONOMER_299 or MetaCyc_GHSL_1385_MONOMER_300 or MetaCyc_GHSL_1385_MONOMER_301 or MetaCyc_GHSL_1385_MONOMER_302 or MetaCyc_GHSL_1385_MONOMER_303 or MetaCyc_GHSL_1385_MONOMER_304 or MetaCyc_GHSL_1385_MONOMER_305 or MetaCyc_GHSL_1385_MONOMER_306 or MetaCyc_GHSL_1385_MONOMER_307 or MetaCyc_GHSL_1385_MONOMER_308 or MetaCyc_GHSL_1385_MONOMER_309 or MetaCyc_GHSL_1385_MONOMER_310 or MetaCyc_GHSL_1385_MONOMER_311 or MetaCyc_GHSL_1385_MONOMER_312 or MetaCyc_GHSL_1385_MONOMER_313 or MetaCyc_GHSL_1385_MONOMER_314 or MetaCyc_GHSL_1385_MONOMER_315 or MetaCyc_GHSL_1385_MONOMER_316 or MetaCyc_GHSL_1385_MONOMER_317 or MetaCyc_GHSL_1385_MONOMER_318 or MetaCyc_GHSL_1385_MONOMER_319 or MetaCyc_GHSL_1385_MONOMER_320 or MetaCyc_GHSL_1385_MONOMER_321 or MetaCyc_GHSL_1385_MONOMER_322 or MetaCyc_GHSL_1385_MONOMER_323 or MetaCyc_GHSL_1385_MONOMER_324 or MetaCyc_GHSL_1385_MONOMER_325 or MetaCyc_GHSL_1385_MONOMER_326 or MetaCyc_GHSL_1385_MONOMER_327 or MetaCyc_GHSL_1385_MONOMER_328 or MetaCyc_GHSL_1385_MONOMER_329 or MetaCyc_GHSL_1385_MONOMER_330 or MetaCyc_GHSL_1385_MONOMER_331 or MetaCyc_GHSL_1385_MONOMER_332 or MetaCyc_GHSL_1385_MONOMER_333 or MetaCyc_GHSL_1385_MONOMER_334 or MetaCyc_GHSL_1385_MONOMER_335 or MetaCyc_GHSL_1385_MONOMER_336 or MetaCyc_GHSL_1385_MONOMER_337 or MetaCyc_GHSL_1385_MONOMER_338 or MetaCyc_GHSL_1385_MONOMER_339 or MetaCyc_GHSL_1385_MONOMER_340 or MetaCyc_GHSL_1385_MONOMER_341 or MetaCyc_GHSL_1385_MONOMER_342 or MetaCyc_GHSL_1385_MONOMER_343 or MetaCyc_GHSL_1385_MONOMER_344 or MetaCyc_GHSL_1385_MONOMER_345 or MetaCyc_GHSL_1385_MONOMER_346 or MetaCyc_GHSL_1385_MONOMER_347 or MetaCyc_GHSL_1385_MONOMER_348 or MetaCyc_GHSL_1385_MONOMER_349 or MetaCyc_GHSL_1385_MONOMER_350 or MetaCyc_GHSL_1385_MONOMER_351 or MetaCyc_GHSL_1385_MONOMER_352 or MetaCyc_GHSL_1385_MONOMER_353 or MetaCyc_GHSL_1385_MONOMER_354 or MetaCyc_GHSL_1385_MONOMER_355 or MetaCyc_GHSL_1385_MONOMER_356 or MetaCyc_GHSL_1385_MONOMER_357 or MetaCyc_GHSL_1385_MONOMER_358 or MetaCyc_GHSL_1385_MONOMER_359 or MetaCyc_GHSL_1385_MONOMER_360 or MetaCyc_GHSL_1385_MONOMER_361 or MetaCyc_GHSL_1385_MONOMER_362 or MetaCyc_GHSL_1385_MONOMER_363 or MetaCyc_GHSL_1385_MONOMER_364 or MetaCyc_GHSL_1385_MONOMER_365 or MetaCyc_GHSL_1385_MONOMER_366 or MetaCyc_GHSL_1385_MONOMER_367 or MetaCyc_GHSL_1385_MONOMER_368 or MetaCyc_GHSL_1385_MONOMER_369 or MetaCyc_GHSL_1385_MONOMER_370 or MetaCyc_GHSL_1385_MONOMER_371 or MetaCyc_GHSL_1385_MONOMER_372 or MetaCyc_GHSL_1385_MONOMER_373 or MetaCyc_GHSL_1385_MONOMER_374 or MetaCyc_GHSL_1385_MONOMER_375 or MetaCyc_GHSL_1385_MONOMER_376 or MetaCyc_GHSL_1385_MONOMER_377 or MetaCyc_GHSL_1385_MONOMER_378 or MetaCyc_GHSL_1385_MONOMER_379 or MetaCyc_GHSL_1385_MONOMER_380 or MetaCyc_GHSL_1385_MONOMER_381 or MetaCyc_GHSL_1385_MONOMER_382 or MetaCyc_GHSL_1385_MONOMER_383 or MetaCyc_GHSL_1385_MONOMER_384 or MetaCyc_GHSL_1385_MONOMER_385 or MetaCyc_GHSL_1385_MONOMER_386 or MetaCyc_GHSL_1385_MONOMER_387 or MetaCyc_GHSL_1385_MONOMER_388 or MetaCyc_GHSL_1385_MONOMER_389 or MetaCyc_GHSL_1385_MONOMER_390 or MetaCyc_GHSL_1385_MONOMER_391 or MetaCyc_GHSL_1385_MONOMER_392 or MetaCyc_GHSL_1385_MONOMER_393 or MetaCyc_GHSL_1385_MONOMER_394 or MetaCyc_GHSL_1385_MONOMER_395 or MetaCyc_GHSL_1385_MONOMER_396 or MetaCyc_GHSL_1385_MONOMER_397 or MetaCyc_GHSL_1385_MONOMER_398 or MetaCyc_GHSL_1385_MONOMER_399 or MetaCyc_GHSL_1385_MONOMER_400 or MetaCyc_GHSL_1385_MONOMER_401 or MetaCyc_GHSL_1385_MONOMER_402 or MetaCyc_GHSL_1385_MONOMER_403 or MetaCyc_GHSL_1385_MONOMER_404 or MetaCyc_GHSL_1385_MONOMER_405 or MetaCyc_GHSL_1385_MONOMER_406 or MetaCyc_GHSL_1385_MONOMER_407 or MetaCyc_GHSL_1385_MONOMER_408 or MetaCyc_GHSL_1385_MONOMER_409 or MetaCyc_GHSL_1385_MONOMER_410 or MetaCyc_GHSL_1385_MONOMER_411 or MetaCyc_GHSL_1385_MONOMER_412 or MetaCyc_GHSL_1385_MONOMER_413 or MetaCyc_GHSL_1385_MONOMER_414 or MetaCyc_GHSL_1385_MONOMER_415 or MetaCyc_GHSL_1385_MONOMER_416 or MetaCyc_GHSL_1385_MONOMER_417 or MetaCyc_GHSL_1385_MONOMER_418 or MetaCyc_GHSL_1385_MONOMER_419 or MetaCyc_GHSL_1385_MONOMER_420 or MetaCyc_GHSL_1385_MONOMER_421 or MetaCyc_GHSL_1385_MONOMER_422 or MetaCyc_GHSL_1385_MONOMER_423 or MetaCyc_GHSL_1385_MONOMER_424 or MetaCyc_GHSL_1385_MONOMER_425 or MetaCyc_GHSL_1385_MONOMER_426 or MetaCyc_GHSL_1385_MONOMER_427 or MetaCyc_GHSL_1385_MONOMER_428 or MetaCyc_GHSL_1385_MONOMER_429 or MetaCyc_GHSL_1385_MONOMER_430 or MetaCyc_GHSL_1385_MONOMER_431 or MetaCyc_GHSL_1385_MONOMER_432 or MetaCyc_GHSL_1385_MONOMER_433 or MetaCyc_GHSL_1385_MONOMER_434 or MetaCyc_GHSL_1385_MONOMER_435 or MetaCyc_GHSL_1385_MONOMER_436 or MetaCyc_GHSL_1385_MONOMER_437 or MetaCyc_GHSL_1385_MONOMER_438 or MetaCyc_GHSL_1385_MONOMER_439 or MetaCyc_GHSL_1385_MONOMER_440 or MetaCyc_GHSL_1385_MONOMER_441 or MetaCyc_GHSL_1385_MONOMER_442 or MetaCyc_GHSL_1385_MONOMER_443 or MetaCyc_GHSL_1385_MONOMER_444 or MetaCyc_GHSL_1385_MONOMER_445 or MetaCyc_GHSL_1385_MONOMER_446 or MetaCyc_GHSL_1385_MONOMER_447 or MetaCyc_GHSL_1385_MONOMER_448 or MetaCyc_GHSL_1385_MONOMER_449 or MetaCyc_GHSL_1385_MONOMER_450 or MetaCyc_GHSL_1385_MONOMER_451 or MetaCyc_GHSL_1385_MONOMER_452 or MetaCyc_GHSL_1385_MONOMER_453 or MetaCyc_GHSL_1385_MONOMER_454 or MetaCyc_GHSL_1385_MONOMER_455 or MetaCyc_GHSL_1385_MONOMER_456 or MetaCyc_GHSL_1385_MONOMER_457 or MetaCyc_GHSL_1385_MONOMER_458 or MetaCyc_GHSL_1385_MONOMER_459 or MetaCyc_GHSL_1385_MONOMER_460 or MetaCyc_GHSL_1385_MONOMER_461 or MetaCyc_GHSL_1385_MONOMER_462 or MetaCyc_GHSL_1385_MONOMER_463 or MetaCyc_GHSL_1385_MONOMER_464 or MetaCyc_GHSL_1385_MONOMER_465 or MetaCyc_GHSL_1385_MONOMER_466 or MetaCyc_GHSL_1385_MONOMER_467 or MetaCyc_GHSL_1385_MONOMER_468 or MetaCyc_GHSL_1385_MONOMER_469 or MetaCyc_GHSL_1385_MONOMER_470 or MetaCyc_GHSL_1385_MONOMER_471 or MetaCyc_GHSL_1385_MONOMER_472 or MetaCyc_GHSL_1385_MONOMER_473 or MetaCyc_GHSL_1385_MONOMER_474 or MetaCyc_GHSL_1385_MONOMER_475 or MetaCyc_GHSL_1385_MONOMER_476 or MetaCyc_GHSL_1385_MONOMER_477 or MetaCyc_GHSL_1385_MONOMER_478 or MetaCyc_GHSL_1385_MONOMER_479 or MetaCyc_GHSL_1385_MONOMER_480 or MetaCyc_GHSL_1385_MONOMER_481 or MetaCyc_GHSL_1385_MONOMER_482 or MetaCyc_GHSL_1385_MONOMER_483 or MetaCyc_GHSL_1385_MONOMER_484 or MetaCyc_GHSL_1385_MONOMER_485 or MetaCyc_GHSL_1385_MONOMER_486 or MetaCyc_GHSL_1385_MONOMER_487 or MetaCyc_GHSL_1385_MONOMER_488 or MetaCyc_GHSL_1385_MONOMER_489 or MetaCyc_GHSL_1385_MONOMER_490 or MetaCyc_GHSL_1385_MONOMER_491 or MetaCyc_GHSL_1385_MONOMER_492 or MetaCyc_GHSL_1385_MONOMER_493 or MetaCyc_GHSL_1385_MONOMER_494 or MetaCyc_GHSL_1385_MONOMER_495 or MetaCyc_GHSL_1385_MONOMER_496 or MetaCyc_GHSL_1385_MONOMER_497 or MetaCyc_GHSL_1385_MONOMER_498 or MetaCyc_GHSL_1385_MONOMER_499 or MetaCyc_GHSL_1385_MONOMER_500 or MetaCyc_GHSL_1385_MONOMER_501 or MetaCyc_GHSL_1385_MONOMER_502 or MetaCyc_GHSL_1385_MONOMER_503 or MetaCyc_GHSL_1385_MONOMER_504 or MetaCyc_GHSL_1385_MONOMER_505 or MetaCyc_GHSL_1385_MONOMER_506 or MetaCyc_GHSL_1385_MONOMER_507 or MetaCyc_GHSL_1385_MONOMER_508 or MetaCyc_GHSL_1385_MONOMER_509 or MetaCyc_GHSL_1385_MONOMER_510 or MetaCyc_GHSL_1385_MONOMER_511 or MetaCyc_GHSL_1385_MONOMER_512 or MetaCyc_GHSL_1385_MONOMER_513 or MetaCyc_GHSL_1385_MONOMER_514 or MetaCyc_GHSL_1385_MONOMER_515 or MetaCyc_GHSL_1385_MONOMER_516 or MetaCyc_GHSL_1385_MONOMER_517 or MetaCyc_GHSL_1385_MONOMER_518 or MetaCyc_GHSL_1385_MONOMER_519 or MetaCyc_GHSL_1385_MONOMER_520 or MetaCyc_GHSL_1385_MONOMER_521 or MetaCyc_GHSL_1385_MONOMER_522 or MetaCyc_GHSL_1385_MONOMER_523 or MetaCyc_GHSL_1385_MONOMER_524 or MetaCyc_GHSL_1385_MONOMER_525 or MetaCyc_GHSL_1385_MONOMER_526 or MetaCyc_GHSL_1385_MONOMER_527 or MetaCyc_GHSL_1385_MONOMER_528 or MetaCyc_GHSL_1385_MONOMER_529 or MetaCyc_GHSL_1385_MONOMER_530 or MetaCyc_GHSL_1385_MONOMER_531 or MetaCyc_GHSL_1385_MONOMER_532 or MetaCyc_GHSL_1385_MONOMER_533 or MetaCyc_GHSL_1385_MONOMER_534 or MetaCyc_GHSL_1385_MONOMER_535 or MetaCyc_GHSL_1385_MONOMER_536 or MetaCyc_GHSL_1385_MONOMER_537 or MetaCyc_GHSL_1385_MONOMER_538 or MetaCyc_GHSL_1385_MONOMER_539 or MetaCyc_GHSL_1385_MONOMER_540 or MetaCyc_GHSL_1385_MONOMER_541 or MetaCyc_GHSL_1385_MONOMER_542 or MetaCyc_GHSL_1385_MONOMER_543 or MetaCyc_GHSL_1385_MONOMER_544 or MetaCyc_GHSL_1385_MONOMER_545 or MetaCyc_GHSL_1385_MONOMER_546 or MetaCyc_GHSL_1385_MONOMER_547 or MetaCyc_GHSL_1385_MONOMER_548 or MetaCyc_GHSL_1385_MONOMER_549 or MetaCyc_GHSL_1385_MONOMER_550 or MetaCyc_GHSL_1385_MONOMER_551 or MetaCyc_GHSL_1385_MONOMER_552 or MetaCyc_GHSL_1385_MONOMER_553 or MetaCyc_GHSL_1385_MONOMER_554 or MetaCyc_GHSL_1385_MONOMER_555 or MetaCyc_GHSL_1385_MONOMER_556 or MetaCyc_GHSL_1385_MONOMER_557 or MetaCyc_GHSL_1385_MONOMER_558 or MetaCyc_GHSL_1385_MONOMER_559 or MetaCyc_GHSL_1385_MONOMER_560 or MetaCyc_GHSL_1385_MONOMER_561 or MetaCyc_GHSL_1385_MONOMER_562 or MetaCyc_GHSL_1385_MONOMER_563 or MetaCyc_GHSL_1385_MONOMER_564 or MetaCyc_GHSL_1385_MONOMER_565 or MetaCyc_GHSL_1385_MONOMER_566 or MetaCyc_GHSL_1385_MONOMER_567 or MetaCyc_GHSL_1385_MONOMER_568 or MetaCyc_GHSL_1385_MONOMER_569 or MetaCyc_GHSL_1385_MONOMER_570 or MetaCyc_GHSL_1385_MONOMER_571 or MetaCyc_GHSL_1385_MONOMER_572 or MetaCyc_GHSL_1385_MONOMER_573 or MetaCyc_GHSL_1385_MONOMER_574 or MetaCyc_GHSL_1385_MONOMER_575 or MetaCyc_GHSL_1385_MONOMER_576 or MetaCyc_GHSL_1385_MONOMER_577 or MetaCyc_GHSL_1385_MONOMER_578 or MetaCyc_GHSL_1385_MONOMER_579 or MetaCyc_GHSL_1385_MONOMER_580 or MetaCyc_GHSL_1385_MONOMER_581 or MetaCyc_GHSL_1385_MONOMER_582 or MetaCyc_GHSL_1385_MONOMER_583 or MetaCyc_GHSL_1385_MONOMER_584 or MetaCyc_GHSL_1385_MONOMER_585 or MetaCyc_GHSL_1385_MONOMER_586 or MetaCyc_GHSL_1385_MONOMER_587 or MetaCyc_GHSL_1385_MONOMER_588 or MetaCyc_GHSL_1385_MONOMER_589 or MetaCyc_GHSL_1385_MONOMER_590 or MetaCyc_GHSL_1385_MONOMER_591 or MetaCyc_GHSL_1385_MONOMER_592 or MetaCyc_GHSL_1385_MONOMER_593 or MetaCyc_GHSL_1385_MONOMER_594 or MetaCyc_GHSL_1385_MONOMER_595 or MetaCyc_GHSL_1385_MONOMER_596 or MetaCyc_GHSL_1385_MONOMER_597 or MetaCyc_GHSL_1385_MONOMER_598 or MetaCyc_GHSL_1385_MONOMER_599 or MetaCyc_GHSL_1385_MONOMER_600 or MetaCyc_GHSL_1385_MONOMER_601 or MetaCyc_GHSL_1385_MONOMER_602 or MetaCyc_GHSL_1385_MONOMER_603 or MetaCyc_GHSL_1385_MONOMER_604 or MetaCyc_GHSL_1385_MONOMER_605 or MetaCyc_GHSL_1385_MONOMER_606 or MetaCyc_GHSL_1385_MONOMER_607 or MetaCyc_GHSL_1385_MONOMER_608 or MetaCyc_GHSL_1385_MONOMER_609 or MetaCyc_GHSL_1385_MONOMER_610 or MetaCyc_GHSL_1385_MONOMER_611 or MetaCyc_GHSL_1385_MONOMER_612 or MetaCyc_GHSL_1385_MONOMER_613 or MetaCyc_GHSL_1385_MONOMER_614 or MetaCyc_GHSL_1385_MONOMER_615 or MetaCyc_GHSL_1385_MONOMER_616 or MetaCyc_GHSL_1385_MONOMER_617 or MetaCyc_GHSL_1385_MONOMER_618 or MetaCyc_GHSL_1385_MONOMER_619 or MetaCyc_GHSL_1385_MONOMER_620 or MetaCyc_GHSL_1385_MONOMER_621 or MetaCyc_GHSL_1385_MONOMER_622 or MetaCyc_GHSL_1385_MONOMER_623 or MetaCyc_GHSL_1385_MONOMER_624 or MetaCyc_GHSL_1385_MONOMER_625 or MetaCyc_GHSL_1385_MONOMER_626 or MetaCyc_GHSL_1385_MONOMER_627 or MetaCyc_GHSL_1385_MONOMER_628 or MetaCyc_GHSL_1385_MONOMER_629 or MetaCyc_GHSL_1385_MONOMER_630 or MetaCyc_GHSL_1385_MONOMER_631 or MetaCyc_GHSL_1385_MONOMER_632 or MetaCyc_GHSL_1385_MONOMER_633 or MetaCyc_GHSL_1385_MONOMER_634 or MetaCyc_GHSL_1385_MONOMER_635 or MetaCyc_GHSL_1385_MONOMER_636 or MetaCyc_GHSL_1385_MONOMER_637 or MetaCyc_GHSL_1385_MONOMER_638 or MetaCyc_GHSL_1385_MONOMER_639 or MetaCyc_GHSL_1385_MONOMER_640 or MetaCyc_GHSL_1385_MONOMER_641 or MetaCyc_GHSL_1385_MONOMER_642 or MetaCyc_GHSL_1385_MONOMER_643 or MetaCyc_GHSL_1385_MONOMER_644 or MetaCyc_GHSL_1385_MONOMER_645 or MetaCyc_GHSL_1385_MONOMER_646 or MetaCyc_GHSL_1385_MONOMER_647 or MetaCyc_GHSL_1385_MONOMER_648 or MetaCyc_GHSL_1385_MONOMER_649 or MetaCyc_GHSL_1385_MONOMER_650 or MetaCyc_GHSL_1385_MONOMER_651 or MetaCyc_GHSL_1385_MONOMER_652 or MetaCyc_GHSL_1385_MONOMER_653 or MetaCyc_GHSL_1385_MONOMER_654 or MetaCyc_GHSL_1385_MONOMER_655 or MetaCyc_GHSL_1385_MONOMER_656 or MetaCyc_GHSL_1385_MONOMER_657 or MetaCyc_GHSL_1385_MONOMER_658 or MetaCyc_GHSL_1385_MONOMER_659 or MetaCyc_GHSL_1385_MONOMER_660 or MetaCyc_GHSL_1385_MONOMER_661 or MetaCyc_GHSL_1385_MONOMER_662 or MetaCyc_GHSL_1385_MONOMER_663 or MetaCyc_GHSL_1385_MONOMER_664 or MetaCyc_GHSL_1385_MONOMER_665 or MetaCyc_GHSL_1385_MONOMER_666 or MetaCyc_GHSL_1385_MONOMER_667 or MetaCyc_GHSL_1385_MONOMER_668 or MetaCyc_GHSL_1385_MONOMER_669 or MetaCyc_GHSL_1385_MONOMER_670 or MetaCyc_GHSL_1385_MONOMER_671 or MetaCyc_GHSL_1385_MONOMER_672 or MetaCyc_GHSL_1385_MONOMER_673 or MetaCyc_GHSL_1385_MONOMER_674 or MetaCyc_GHSL_1385_MONOMER_675 or MetaCyc_GHSL_1385_MONOMER_676 or MetaCyc_GHSL_1385_MONOMER_677 or MetaCyc_GHSL_1385_MONOMER_678 or MetaCyc_GHSL_1385_MONOMER_679 or MetaCyc_GHSL_1385_MONOMER_680 or MetaCyc_GHSL_1385_MONOMER_681 or MetaCyc_GHSL_1385_MONOMER_682 or MetaCyc_GHSL_1385_MONOMER_683 or MetaCyc_GHSL_1385_MONOMER_684 or MetaCyc_GHSL_1385_MONOMER_685 or MetaCyc_GHSL_1385_MONOMER_686 or MetaCyc_GHSL_1385_MONOMER_687 or MetaCyc_GHSL_1385_MONOMER_688 or MetaCyc_GHSL_1385_MONOMER_689 or MetaCyc_GHSL_1385_MONOMER_690 or MetaCyc_GHSL_1385_MONOMER_691 or MetaCyc_GHSL_1385_MONOMER_692 or MetaCyc_GHSL_1385_MONOMER_693 or MetaCyc_GHSL_1385_MONOMER_694 or MetaCyc_GHSL_1385_MONOMER_695 or MetaCyc_GHSL_1385_MONOMER_696